Organism: Bos taurus
Category: Metabolic
Propagated by homology from PW025545

## Description
A triglyceride (TG, triacylglycerol, TAG, or triacylglyceride) is an ester derived from glycerol and three fatty acids. Triglycerides are the main constituents of body fat in humans and other animals, as well as vegetable fat. They are also present in the blood to enable the bidirectional transference of adipose fat and blood glucose from the liver, and are a major component of human skin oils (Wikipedia). De novo biosynthesis of triglycerides is also known as the phosphatidic acid pathway, and it is mainly associated with the liver and adipose tissue. All membrane-localized enzymes are coloured dark green in the image. First, dihydroxyacetone phosphate (or glycerone phosphate) from glycolysis is used by the cytosolic enzyme glycerol-3-phosphate dehydrogenase [NAD(+)] to synthesize sn-glycerol 3-phosphate. Second, the mitochondrial outer membrane enzyme glycerol-3-phosphate acyltransferase esterifies an acyl-group to the sn-1 position of sn-glycerol 3-phosphate to form 1-acyl-sn-glycerol 3-phosphate (lysophosphatidic acid or LPA). The next three steps are localized to the endoplasmic reticulum membrane. The enzyme 1-acyl-sn-glycerol-3-phosphate acyltransferase converts LPA into phosphatidic acid (1,2-diacyl-sn-glycerol 3-phosphate) by esterifying an acyl-group to the sn-2 position of the glycerol backbone. Next, magnesium-dependent phosphatidate phosphatase catalyzes the conversion of phosphatidic acid into diacylglycerol. Last, the enzyme diacylglycerol O-acyltransferase synthesizes triacylglycerol from diacylglycerol and a fatty acyl-CoA.

## Reactions
1. NADH + Dihydroxyacetone phosphate + Hydrogen Ion => NAD + Glycerol 3-phosphate; catalyst: Glycerol-3-phosphate dehydrogenase [NAD(+)], cytoplasmic (GPD1)
2. gamma-Linolenoyl-CoA + Glycerol 3-phosphate => Coenzyme A + LPA(18:3(6Z,9Z,12Z)/0:0); catalyst: Dihydroxyacetone phosphate acyltransferase (GNPAT)
3. Transport: LPA(18:3(6Z,9Z,12Z)/0:0) [Mitochondrial Outer Membrane] => LPA(18:3(6Z,9Z,12Z)/0:0) [Endoplasmic Reticulum Membrane]
4. LPA(18:3(6Z,9Z,12Z)/0:0) + Stearidonoyl-CoA => Coenzyme A + PA(18:3(6Z,9Z,12Z)/18:4(6Z,9Z,12Z,15Z)); catalyst: 1-acyl-sn-glycerol-3-phosphate acyltransferase alpha (AGPAT1)
5. Water + PA(18:3(6Z,9Z,12Z)/18:4(6Z,9Z,12Z,15Z)) => DG(18:3(6Z,9Z,12Z)/18:4(6Z,9Z,12Z,15Z)/0:0) + Phosphate; catalyst: Lipin 1 (LPIN1)
6. Osbondoyl-CoA + DG(18:3(6Z,9Z,12Z)/18:4(6Z,9Z,12Z,15Z)/0:0) => Coenzyme A + TG(18:3(6Z,9Z,12Z)/18:4(6Z,9Z,12Z,15Z)/22:5(4Z,7Z,10Z,13Z,16Z)); catalyst: Diacylglycerol O-acyltransferase 1 (DGAT1)

## Linked pathways
Glycolysis via Dihydroxyacetone phosphate

## Proteins
Glycerol-3-phosphate dehydrogenase [NAD(+)], cytoplasmic (GPD1, Q5EA88); Dihydroxyacetone phosphate acyltransferase (GNPAT, A4IF87); Lipin 1 (LPIN1, E1BPE8); Diacylglycerol O-acyltransferase 1 (DGAT1, Q8MK44); 1-acyl-sn-glycerol-3-phosphate acyltransferase alpha (AGPAT1, Q95JH2)

## Metabolites
Coenzyme A; DG(18:3(6Z,9Z,12Z)/18:4(6Z,9Z,12Z,15Z)/0:0); Dihydroxyacetone phosphate; Glycerol 3-phosphate; Hydrogen Ion; LPA(18:3(6Z,9Z,12Z)/0:0); NAD; NADH; Osbondoyl-CoA; PA(18:3(6Z,9Z,12Z)/18:4(6Z,9Z,12Z,15Z)); Phosphate; Stearidonoyl-CoA; TG(18:3(6Z,9Z,12Z)/18:4(6Z,9Z,12Z,15Z)/22:5(4Z,7Z,10Z,13Z,16Z)); Water; gamma-Linolenoyl-CoA

## References
PMID 8944226

Pathway: De Novo Triacylglycerol Biosynthesis TG(18:3(6Z,9Z,12Z)/18:4(6Z,9Z,12Z,15Z)/22:5(4Z,7Z,10Z,13Z,16Z)) (SMP0075663, PW076679)